Cardiolipin Biosynthesis CL(a-15:0/21:0/21:0/i-22:0) (SMP0252962)

Organism: Homo sapiens
Category: Metabolite Pathway / Metabolic

Summary
Cardiolipin (CL) is an important component of the inner mitochondrial membrane where it constitutes about 20% of the total lipid composition. It is essential for the optimal function of numerous enzymes that are involved in mitochondrial energy metabolism (Wikipedia). Cardiolipin biosynthesis occurs mainly in the mitochondria, but there also exists an alternative synthesis route for CDP-diacylglycerol that takes place in the endoplasmic reticulum. This second route may supplement this pathway. All membrane-localized enzymes are coloured dark green in the image. First, dihydroxyacetone phosphate (or glycerone phosphate) from glycolysis is used by the cytosolic enzyme glycerol-3-phosphate dehydrogenase [NAD(+)] to synthesize sn-glycerol 3-phosphate. Second, the mitochondrial outer membrane enzyme glycerol-3-phosphate acyltransferase esterifies an acyl-group to the sn-1 position of sn-glycerol 3-phosphate to form 1-acyl-sn-glycerol 3-phosphate (lysophosphatidic acid or LPA). Third, the enzyme 1-acyl-sn-glycerol-3-phosphate acyltransferase converts LPA into phosphatidic acid (PA or 1,2-diacyl-sn-glycerol 3-phosphate) by esterifying an acyl-group to the sn-2 position of the glycerol backbone. PA is then transferred to the inner mitochondrial membrane to continue cardiolipin synthesis. Fourth, magnesium-dependent phosphatidate cytidylyltransferase catalyzes the conversion of PA into CDP-diacylglycerol. Fifth, CDP-diacylglycerol--glycerol-3-phosphate 3-phosphatidyltransferase synthesizes phosphatidylglycerophosphate (PGP). Sixth, phosphatidylglycerophosphatase and protein-tyrosine phosphatase dephosphorylates PGP to form phosphatidylglycerol (PG). Last, cardiolipin synthase catalyzes the synthesis of cardiolipin by transferring a phosphatidyl group from a second CDP-diacylglycerol to PG. It requires a divalent metal cation cofactor.

Reactions among these elements
1. Dihydroxyacetone phosphate + NADH => Glycerol 3-phosphate + NAD; catalyst: Glycerol-3-phosphate dehydrogenase [NAD(+)], cytoplasmic (GPD1)

Proteins
Glycerol-3-phosphate dehydrogenase [NAD(+)], cytoplasmic (GPD1, P21695); 1-Acyl-sn-glycerol-3-phosphate acyltransferase epsilon (AGPAT5, Q9NUQ2); Phosphatidate cytidylyltransferase 2 (CDS2, O95674); CDP-diacylglycerol--glycerol-3-phosphate 3-phosphatidyltransferase, mitochondrial (PGS1, Q32NB8); Phosphatidylglycerophosphatase and protein-tyrosine phosphatase 1 (PTPMT1, Q8WUK0); Cardiolipin synthase (CRLS1, Q9UJA2); Glycerol-3-phosphate acyltransferase

Genes in the diagram
GPAM

Metabolites
Anteisopentadecanoyl-CoA; Coenzyme A; Cytidine monophosphate; Cytidine triphosphate; Dihydroxyacetone phosphate; Glycerol 3-phosphate; Heneicosanoyl-CoA; Hydrogen Ion; NAD; NADH; PG(16:0/16:0); Phosphate; Pyrophosphate; Water

References
PMID 16678169, PMID 21173190, PMID 22409430, PMID 16460752, PMID 24549054, PMID 7772607, PMID 14702039, PMID 17974005